One subsystem of Lactobacillus crispatus strain VMC2 (Tjmoutinho/Lactobacillus), a genome-scale metabolic model of Lactobacillus crispatus: 97 reactions and 80 genes.
The model file names no subsystems; reactions are grouped by the subsystem or pathway that their identifiers have in BiGG, VMH, KEGG or MetaCyc, so a group may be only a fragment of its pathway.

reaction | equation | compartment | EC | gene rule | PMID
hydrogenase (ubiquinone-8: 2 protons) | 2 H+ [cytosol] + H2 [cytosol] + Ubiquinone-8 [cytosol] -> 2 H+ [extracellular] + Ubiquinol-8 [cytosol] | several | 1.18.99.1 | 47770__SBML_DOT#SBML_DOT__peg_._1120 | -
L-methionine R-oxide transport via ABC system | H2O [cytosol] + ATP [cytosol] + L-methionine R-oxide [extracellular] -> ADP [cytosol] + Phosphate [cytosol] + H+ [cytosol] + L-methionine R-oxide [cytosol] | several | - | (47770__SBML_DOT#SBML_DOT__peg_._1268 or 47770__SBML_DOT#SBML_DOT__peg_._49) and 47770__SBML_DOT#SBML_DOT__peg_._51 | -
Lead (Pb+2) ABC transporter | H2O [cytosol] + ATP [cytosol] + Pb [cytosol] -> ADP [cytosol] + Phosphate [cytosol] + H+ [cytosol] + Pb [extracellular] | several | - | 47770__SBML_DOT#SBML_DOT__peg_._1330 or 47770__SBML_DOT#SBML_DOT__peg_._420 | -
glycine transport in/out via proton symport | Glycine [extracellular] + H+ [extracellular] <-> Glycine [cytosol] + H+ [cytosol] | several | 2.A.3.1.- | 47770__SBML_DOT#SBML_DOT__peg_._1482 or 47770__SBML_DOT#SBML_DOT__peg_._987 | -
oligopeptide-transporting ATPase | H2O [cytosol] + ATP [cytosol] + L-alanylglycine [extracellular] -> ADP [cytosol] + Phosphate [cytosol] + H+ [cytosol] + L-alanylglycine [cytosol] | several | 3.6.3.23, 3.A.1.5.- | (47770__SBML_DOT#SBML_DOT__peg_._130 or 47770__SBML_DOT#SBML_DOT__peg_._165) or (47770__SBML_DOT#SBML_DOT__peg_._128 or 47770__SBML_DOT#SBML_DOT__peg_._163) or (47770__SBML_DOT#SBML_DOT__peg_._131 or 47770__SBML_DOT#SBML_DOT__peg_._164) or (47770__SBML_DOT#SBML_DOT__peg_._1023 or 47770__SBML_DOT#SBML_DOT__peg_._1134 or 47770__SBML_DOT#SBML_DOT__peg_._1264 or 47770__SBML_DOT#SBML_DOT__peg_._127 or 47770__SBML_DOT#SBML_DOT__peg_._159 or 47770__SBML_DOT#SBML_DOT__peg_._160 or 47770__SBML_DOT#SBML_DOT__peg_._1708 or 47770__SBML_DOT#SBML_DOT__peg_._1709 or 47770__SBML_DOT#SBML_DOT__peg_._1902 or 47770__SBML_DOT#SBML_DOT__peg_._2392 or 47770__SBML_DOT#SBML_DOT__peg_._2393 or 47770__SBML_DOT#SBML_DOT__peg_._2432 or 47770__SBML_DOT#SBML_DOT__peg_._833 or 47770__SBML_DOT#SBML_DOT__peg_._878 or 47770__SBML_DOT#SBML_DOT__peg_._879 or 47770__SBML_DOT#SBML_DOT__peg_._881) | -
Dipeptide transport via ABC system (ala-thr) | H2O [cytosol] + ATP [cytosol] + ala-L-Thr-L [extracellular] -> ADP [cytosol] + Phosphate [cytosol] + H+ [cytosol] + ala-L-Thr-L [cytosol] | several | 3.A.1.5.- | (47770__SBML_DOT#SBML_DOT__peg_._130 or 47770__SBML_DOT#SBML_DOT__peg_._165) or (47770__SBML_DOT#SBML_DOT__peg_._128 or 47770__SBML_DOT#SBML_DOT__peg_._163) or (47770__SBML_DOT#SBML_DOT__peg_._131 or 47770__SBML_DOT#SBML_DOT__peg_._164) or (47770__SBML_DOT#SBML_DOT__peg_._1023 or 47770__SBML_DOT#SBML_DOT__peg_._1134 or 47770__SBML_DOT#SBML_DOT__peg_._1264 or 47770__SBML_DOT#SBML_DOT__peg_._127 or 47770__SBML_DOT#SBML_DOT__peg_._159 or 47770__SBML_DOT#SBML_DOT__peg_._160 or 47770__SBML_DOT#SBML_DOT__peg_._1708 or 47770__SBML_DOT#SBML_DOT__peg_._1709 or 47770__SBML_DOT#SBML_DOT__peg_._1902 or 47770__SBML_DOT#SBML_DOT__peg_._2392 or 47770__SBML_DOT#SBML_DOT__peg_._2393 or 47770__SBML_DOT#SBML_DOT__peg_._2432 or 47770__SBML_DOT#SBML_DOT__peg_._833 or 47770__SBML_DOT#SBML_DOT__peg_._878 or 47770__SBML_DOT#SBML_DOT__peg_._879 or 47770__SBML_DOT#SBML_DOT__peg_._881) | -
Dipeptide transport via ABC system (ala-glu) | H2O [cytosol] + ATP [cytosol] + ala-L-glu-L [extracellular] -> ADP [cytosol] + Phosphate [cytosol] + H+ [cytosol] + ala-L-glu-L [cytosol] | several | 3.A.1.5.- | (47770__SBML_DOT#SBML_DOT__peg_._130 or 47770__SBML_DOT#SBML_DOT__peg_._165) or (47770__SBML_DOT#SBML_DOT__peg_._128 or 47770__SBML_DOT#SBML_DOT__peg_._163) or (47770__SBML_DOT#SBML_DOT__peg_._131 or 47770__SBML_DOT#SBML_DOT__peg_._164) or (47770__SBML_DOT#SBML_DOT__peg_._1023 or 47770__SBML_DOT#SBML_DOT__peg_._1134 or 47770__SBML_DOT#SBML_DOT__peg_._1264 or 47770__SBML_DOT#SBML_DOT__peg_._127 or 47770__SBML_DOT#SBML_DOT__peg_._159 or 47770__SBML_DOT#SBML_DOT__peg_._160 or 47770__SBML_DOT#SBML_DOT__peg_._1708 or 47770__SBML_DOT#SBML_DOT__peg_._1709 or 47770__SBML_DOT#SBML_DOT__peg_._1902 or 47770__SBML_DOT#SBML_DOT__peg_._2392 or 47770__SBML_DOT#SBML_DOT__peg_._2393 or 47770__SBML_DOT#SBML_DOT__peg_._2432 or 47770__SBML_DOT#SBML_DOT__peg_._833 or 47770__SBML_DOT#SBML_DOT__peg_._878 or 47770__SBML_DOT#SBML_DOT__peg_._879 or 47770__SBML_DOT#SBML_DOT__peg_._881) | -
salicin transport via PEP:Pyr PTS | Phosphoenolpyruvate [cytosol] + Salicin [extracellular] <-> Pyruvate [cytosol] + Salicin-6P [cytosol] | several | - | 47770__SBML_DOT#SBML_DOT__peg_._2003 and 47770__SBML_DOT#SBML_DOT__peg_._2003 and 47770__SBML_DOT#SBML_DOT__peg_._2003 and 47770__SBML_DOT#SBML_DOT__peg_._2214 | -
D-glucosamine transport via PEP:Pyr PTS | Phosphoenolpyruvate [cytosol] + GLUM [extracellular] <-> Pyruvate [cytosol] + D-Glucosamine phosphate [cytosol] | several | - | 47770__SBML_DOT#SBML_DOT__peg_._2214 | -
D-fructose transport via PEP:Pyr PTS | Phosphoenolpyruvate [cytosol] + D-Fructose [extracellular] <-> Pyruvate [cytosol] + D-fructose-1-phosphate [cytosol] | several | - | 47770__SBML_DOT#SBML_DOT__peg_._1735 and 47770__SBML_DOT#SBML_DOT__peg_._1735 and 47770__SBML_DOT#SBML_DOT__peg_._1735 and 47770__SBML_DOT#SBML_DOT__peg_._2214 | -
mannitol transport via PEP:Pyr PTS | Phosphoenolpyruvate [cytosol] + D-Mannitol [extracellular] <-> Pyruvate [cytosol] + D-mannitol-1-phosphate [cytosol] | several | - | 47770__SBML_DOT#SBML_DOT__peg_._2214 and 47770__SBML_DOT#SBML_DOT__peg_._992 and 47770__SBML_DOT#SBML_DOT__peg_._992 and 47770__SBML_DOT#SBML_DOT__peg_._993 | -
maltose transport via PEP:Pyr PTS | Phosphoenolpyruvate [cytosol] + Maltose [extracellular] <-> Pyruvate [cytosol] + maltose-6-phosphate [cytosol] | several | - | 47770__SBML_DOT#SBML_DOT__peg_._2214 | -
sucrose transport via PEP:Pyr PTS | Phosphoenolpyruvate [cytosol] + Sucrose [extracellular] <-> Pyruvate [cytosol] + 6-Phosphosucrose [cytosol] | several | - | 47770__SBML_DOT#SBML_DOT__peg_._2214 and 47770__SBML_DOT#SBML_DOT__peg_._307 and 47770__SBML_DOT#SBML_DOT__peg_._307 | -
Galactitol transport via PEP:Pyr PTS | Phosphoenolpyruvate [cytosol] + Dulcose [extracellular] <-> Pyruvate [cytosol] + Galactitol 1-phosphate [cytosol] | several | - | 47770__SBML_DOT#SBML_DOT__peg_._2214 and 47770__SBML_DOT#SBML_DOT__peg_._6 | -
N-Acetyl-D-glucosamine transport via PEP:Pyr PTS | Phosphoenolpyruvate [cytosol] + N-Acetyl-D-glucosamine [extracellular] <-> Pyruvate [cytosol] + N-Acetyl-D-glucosamine 6-phosphate [cytosol] | several | - | 47770__SBML_DOT#SBML_DOT__peg_._2214 | -
arbutin transport via PEP:Pyr PTS | Phosphoenolpyruvate [cytosol] + Ursin [extracellular] <-> Pyruvate [cytosol] + Arbutin-6P [cytosol] | several | - | 47770__SBML_DOT#SBML_DOT__peg_._2003 and 47770__SBML_DOT#SBML_DOT__peg_._2003 and 47770__SBML_DOT#SBML_DOT__peg_._2003 and 47770__SBML_DOT#SBML_DOT__peg_._2214 | -
D-sorbitol transport via PEP:Pyr PTS | Phosphoenolpyruvate [cytosol] + Sorbitol [extracellular] <-> Pyruvate [cytosol] + Sorbitol 6-phosphate [cytosol] | several | - | 47770__SBML_DOT#SBML_DOT__peg_._2214 | -
D-mannose transport via PEP:Pyr PTS | Phosphoenolpyruvate [cytosol] + D-Mannose [extracellular] <-> Pyruvate [cytosol] + D-mannose-6-phosphate [cytosol] | several | - | 47770__SBML_DOT#SBML_DOT__peg_._983 or (47770__SBML_DOT#SBML_DOT__peg_._2214 and 47770__SBML_DOT#SBML_DOT__peg_._981 and 47770__SBML_DOT#SBML_DOT__peg_._981 and 47770__SBML_DOT#SBML_DOT__peg_._982) | -
D-glucose transport via PEP:Pyr PTS | D-Glucose [extracellular] + Phosphoenolpyruvate [cytosol] <-> Pyruvate [cytosol] + D-glucose-6-phosphate [cytosol] | several | - | 47770__SBML_DOT#SBML_DOT__peg_._2214 | -
trehalose transport via PEP:Pyr PTS | Phosphoenolpyruvate [cytosol] + TRHL [extracellular] <-> Pyruvate [cytosol] + Trehalose 6-phosphate [cytosol] | several | - | (47770__SBML_DOT#SBML_DOT__peg_._1189 or 47770__SBML_DOT#SBML_DOT__peg_._1190) and (47770__SBML_DOT#SBML_DOT__peg_._1189 or 47770__SBML_DOT#SBML_DOT__peg_._1190) and 47770__SBML_DOT#SBML_DOT__peg_._2214 | -
cellobiose transport via PEP:Pyr PTS | Phosphoenolpyruvate [cytosol] + CELB [extracellular] <-> Pyruvate [cytosol] + cellobiose 6-phoshate [cytosol] | several | - | (47770__SBML_DOT#SBML_DOT__peg_._145 or 47770__SBML_DOT#SBML_DOT__peg_._146 or 47770__SBML_DOT#SBML_DOT__peg_._1882 or 47770__SBML_DOT#SBML_DOT__peg_._1883 or 47770__SBML_DOT#SBML_DOT__peg_._1884 or 47770__SBML_DOT#SBML_DOT__peg_._437 or 47770__SBML_DOT#SBML_DOT__peg_._717 or 47770__SBML_DOT#SBML_DOT__peg_._747) or 47770__SBML_DOT#SBML_DOT__peg_._2234 | -
Cadmium-translocating P-type ATPase | H2O [cytosol] + ATP [cytosol] + Cd2+ [cytosol] -> ADP [cytosol] + Phosphate [cytosol] + H+ [cytosol] + Cd2+ [extracellular] | several | 3.6.3.3, 3.6.3.46, 3.A.3.-.- | 47770__SBML_DOT#SBML_DOT__peg_._1330 or 47770__SBML_DOT#SBML_DOT__peg_._420 | -
ATP phosphohydrolase (glycerol-3-phosphate-importing) | H2O [cytosol] + ATP [cytosol] + Glycerol-3-phosphate [extracellular] -> ADP [cytosol] + Phosphate [cytosol] + H+ [cytosol] + Glycerol-3-phosphate [cytosol] | several | 3.6.3.20, 7.6.2.j | 47770__SBML_DOT#SBML_DOT__peg_._1961 or 47770__SBML_DOT#SBML_DOT__peg_._1963 | -
H2Ot5 | H2O [cytosol] -> H2O [extracellular] | several | - | - | -
oligopeptide-transporting ATPase | H2O [cytosol] + ATP [cytosol] + Cys-Gly [extracellular] -> ADP [cytosol] + Phosphate [cytosol] + H+ [cytosol] + Cys-Gly [cytosol] | several | 3.6.3.23, 3.A.1.5.- | (47770__SBML_DOT#SBML_DOT__peg_._130 or 47770__SBML_DOT#SBML_DOT__peg_._165) or (47770__SBML_DOT#SBML_DOT__peg_._128 or 47770__SBML_DOT#SBML_DOT__peg_._163) or (47770__SBML_DOT#SBML_DOT__peg_._131 or 47770__SBML_DOT#SBML_DOT__peg_._164) or (47770__SBML_DOT#SBML_DOT__peg_._1023 or 47770__SBML_DOT#SBML_DOT__peg_._1134 or 47770__SBML_DOT#SBML_DOT__peg_._1264 or 47770__SBML_DOT#SBML_DOT__peg_._127 or 47770__SBML_DOT#SBML_DOT__peg_._159 or 47770__SBML_DOT#SBML_DOT__peg_._160 or 47770__SBML_DOT#SBML_DOT__peg_._1708 or 47770__SBML_DOT#SBML_DOT__peg_._1709 or 47770__SBML_DOT#SBML_DOT__peg_._1902 or 47770__SBML_DOT#SBML_DOT__peg_._2392 or 47770__SBML_DOT#SBML_DOT__peg_._2393 or 47770__SBML_DOT#SBML_DOT__peg_._2432 or 47770__SBML_DOT#SBML_DOT__peg_._833 or 47770__SBML_DOT#SBML_DOT__peg_._878 or 47770__SBML_DOT#SBML_DOT__peg_._879 or 47770__SBML_DOT#SBML_DOT__peg_._881) | -
Ammonia transport via diffusion | NH3 [extracellular] <-> NH3 [cytosol] | several | - | 47770__SBML_DOT#SBML_DOT__peg_._1873 | -
oligopeptide-transporting ATPase | H2O [cytosol] + ATP [cytosol] + Gly-Met [extracellular] -> ADP [cytosol] + Phosphate [cytosol] + H+ [cytosol] + Gly-Met [cytosol] | several | 3.6.3.23, 3.A.1.5.- | (47770__SBML_DOT#SBML_DOT__peg_._130 or 47770__SBML_DOT#SBML_DOT__peg_._165) or (47770__SBML_DOT#SBML_DOT__peg_._128 or 47770__SBML_DOT#SBML_DOT__peg_._163) or (47770__SBML_DOT#SBML_DOT__peg_._131 or 47770__SBML_DOT#SBML_DOT__peg_._164) or (47770__SBML_DOT#SBML_DOT__peg_._1023 or 47770__SBML_DOT#SBML_DOT__peg_._1134 or 47770__SBML_DOT#SBML_DOT__peg_._1264 or 47770__SBML_DOT#SBML_DOT__peg_._127 or 47770__SBML_DOT#SBML_DOT__peg_._159 or 47770__SBML_DOT#SBML_DOT__peg_._160 or 47770__SBML_DOT#SBML_DOT__peg_._1708 or 47770__SBML_DOT#SBML_DOT__peg_._1709 or 47770__SBML_DOT#SBML_DOT__peg_._1902 or 47770__SBML_DOT#SBML_DOT__peg_._2392 or 47770__SBML_DOT#SBML_DOT__peg_._2393 or 47770__SBML_DOT#SBML_DOT__peg_._2432 or 47770__SBML_DOT#SBML_DOT__peg_._833 or 47770__SBML_DOT#SBML_DOT__peg_._878 or 47770__SBML_DOT#SBML_DOT__peg_._879 or 47770__SBML_DOT#SBML_DOT__peg_._881) | -
phosphate-transporting ATPase | H2O [cytosol] + ATP [cytosol] + Phosphate [extracellular] <-> ADP [cytosol] + 2 Phosphate [cytosol] + H+ [cytosol] | several | 3.6.3.27, 3.A.1.7.-, 7.3.2.1 | (47770__SBML_DOT#SBML_DOT__peg_._1040 or 47770__SBML_DOT#SBML_DOT__peg_._1137) and (47770__SBML_DOT#SBML_DOT__peg_._1041 or 47770__SBML_DOT#SBML_DOT__peg_._1138) and (47770__SBML_DOT#SBML_DOT__peg_._1042 or 47770__SBML_DOT#SBML_DOT__peg_._1139) and (47770__SBML_DOT#SBML_DOT__peg_._1043 or 47770__SBML_DOT#SBML_DOT__peg_._1044 or 47770__SBML_DOT#SBML_DOT__peg_._1140) | -
nonpolar-amino-acid-transporting ATPase | H2O [cytosol] + ATP [cytosol] + L-Methionine [extracellular] -> ADP [cytosol] + Phosphate [cytosol] + L-Methionine [cytosol] + H+ [cytosol] | several | 3.6.3.22 | (47770__SBML_DOT#SBML_DOT__peg_._1268 or 47770__SBML_DOT#SBML_DOT__peg_._49) and 47770__SBML_DOT#SBML_DOT__peg_._51 | -
cytochrome oxidase bo3 (ubiquinol-8: 2.5 protons) | 0.5 O2 [cytosol] + 2.5 H+ [cytosol] + Ubiquinol-8 [cytosol] -> H2O [cytosol] + 2.5 H+ [extracellular] + Ubiquinone-8 [cytosol] | several | - | 47770__SBML_DOT#SBML_DOT__peg_._1120 and 47770__SBML_DOT#SBML_DOT__peg_._1121 | -
zinc transport via ABC system | H2O [cytosol] + ATP [cytosol] + Zn2+ [extracellular] -> ADP [cytosol] + Phosphate [cytosol] + Zn2+ [cytosol] + H+ [cytosol] | several | 3.A.1.15.-, 7.2.2.s | 47770__SBML_DOT#SBML_DOT__peg_._1738 | -
oligopeptide-transporting ATPase | H2O [cytosol] + ATP [cytosol] + ala-L-asp-L [extracellular] -> ADP [cytosol] + Phosphate [cytosol] + H+ [cytosol] + ala-L-asp-L [cytosol] | several | 3.6.3.23, 3.A.1.5.- | (47770__SBML_DOT#SBML_DOT__peg_._130 or 47770__SBML_DOT#SBML_DOT__peg_._165) or (47770__SBML_DOT#SBML_DOT__peg_._128 or 47770__SBML_DOT#SBML_DOT__peg_._163) or (47770__SBML_DOT#SBML_DOT__peg_._131 or 47770__SBML_DOT#SBML_DOT__peg_._164) or (47770__SBML_DOT#SBML_DOT__peg_._1023 or 47770__SBML_DOT#SBML_DOT__peg_._1134 or 47770__SBML_DOT#SBML_DOT__peg_._1264 or 47770__SBML_DOT#SBML_DOT__peg_._127 or 47770__SBML_DOT#SBML_DOT__peg_._159 or 47770__SBML_DOT#SBML_DOT__peg_._160 or 47770__SBML_DOT#SBML_DOT__peg_._1708 or 47770__SBML_DOT#SBML_DOT__peg_._1709 or 47770__SBML_DOT#SBML_DOT__peg_._1902 or 47770__SBML_DOT#SBML_DOT__peg_._2392 or 47770__SBML_DOT#SBML_DOT__peg_._2393 or 47770__SBML_DOT#SBML_DOT__peg_._2432 or 47770__SBML_DOT#SBML_DOT__peg_._833 or 47770__SBML_DOT#SBML_DOT__peg_._878 or 47770__SBML_DOT#SBML_DOT__peg_._879 or 47770__SBML_DOT#SBML_DOT__peg_._881) | -
Gly-Phe ABC transporters | H2O [cytosol] + ATP [cytosol] + Gly-Phe [extracellular] -> ADP [cytosol] + Phosphate [cytosol] + H+ [cytosol] + Gly-Phe [cytosol] | several | 3.A.1.5.- | (47770__SBML_DOT#SBML_DOT__peg_._130 or 47770__SBML_DOT#SBML_DOT__peg_._165) or (47770__SBML_DOT#SBML_DOT__peg_._128 or 47770__SBML_DOT#SBML_DOT__peg_._163) or (47770__SBML_DOT#SBML_DOT__peg_._131 or 47770__SBML_DOT#SBML_DOT__peg_._164) or (47770__SBML_DOT#SBML_DOT__peg_._1023 or 47770__SBML_DOT#SBML_DOT__peg_._1134 or 47770__SBML_DOT#SBML_DOT__peg_._1264 or 47770__SBML_DOT#SBML_DOT__peg_._127 or 47770__SBML_DOT#SBML_DOT__peg_._159 or 47770__SBML_DOT#SBML_DOT__peg_._160 or 47770__SBML_DOT#SBML_DOT__peg_._1708 or 47770__SBML_DOT#SBML_DOT__peg_._1709 or 47770__SBML_DOT#SBML_DOT__peg_._1902 or 47770__SBML_DOT#SBML_DOT__peg_._2392 or 47770__SBML_DOT#SBML_DOT__peg_._2393 or 47770__SBML_DOT#SBML_DOT__peg_._2432 or 47770__SBML_DOT#SBML_DOT__peg_._833 or 47770__SBML_DOT#SBML_DOT__peg_._878 or 47770__SBML_DOT#SBML_DOT__peg_._879 or 47770__SBML_DOT#SBML_DOT__peg_._881) | -
D-serine transport via proton symport | H+ [extracellular] + D-Serine [extracellular] <-> H+ [cytosol] + D-Serine [cytosol] | several | 2.A.3.1.- | 47770__SBML_DOT#SBML_DOT__peg_._1482 or 47770__SBML_DOT#SBML_DOT__peg_._987 | -
4-aminobutyrate/glutamate antiport | L-Glutamate [extracellular] + GABA [cytosol] <-> L-Glutamate [cytosol] + GABA [extracellular] | several | - | 47770__SBML_DOT#SBML_DOT__peg_._1667 | -
SERt2 | L-Serine [extracellular] + H+ [extracellular] <-> L-Serine [cytosol] + H+ [cytosol] | several | 2.A.42.-.- | 47770__SBML_DOT#SBML_DOT__peg_._1482 or 47770__SBML_DOT#SBML_DOT__peg_._987 | -
D-methionine transport via ABC system | H2O [cytosol] + ATP [cytosol] + D-Methionine [extracellular] -> ADP [cytosol] + Phosphate [cytosol] + H+ [cytosol] + D-Methionine [cytosol] | several | 7.4.2.j | (47770__SBML_DOT#SBML_DOT__peg_._1268 or 47770__SBML_DOT#SBML_DOT__peg_._49) and 47770__SBML_DOT#SBML_DOT__peg_._51 | -
Gly-Cys ABC transporters | H2O [cytosol] + ATP [cytosol] + Gly-Cys [extracellular] -> ADP [cytosol] + Phosphate [cytosol] + H+ [cytosol] + Gly-Cys [cytosol] | several | 3.A.1.5.- | (47770__SBML_DOT#SBML_DOT__peg_._130 or 47770__SBML_DOT#SBML_DOT__peg_._165) or (47770__SBML_DOT#SBML_DOT__peg_._128 or 47770__SBML_DOT#SBML_DOT__peg_._163) or (47770__SBML_DOT#SBML_DOT__peg_._131 or 47770__SBML_DOT#SBML_DOT__peg_._164) or (47770__SBML_DOT#SBML_DOT__peg_._1023 or 47770__SBML_DOT#SBML_DOT__peg_._1134 or 47770__SBML_DOT#SBML_DOT__peg_._1264 or 47770__SBML_DOT#SBML_DOT__peg_._127 or 47770__SBML_DOT#SBML_DOT__peg_._159 or 47770__SBML_DOT#SBML_DOT__peg_._160 or 47770__SBML_DOT#SBML_DOT__peg_._1708 or 47770__SBML_DOT#SBML_DOT__peg_._1709 or 47770__SBML_DOT#SBML_DOT__peg_._1902 or 47770__SBML_DOT#SBML_DOT__peg_._2392 or 47770__SBML_DOT#SBML_DOT__peg_._2393 or 47770__SBML_DOT#SBML_DOT__peg_._2432 or 47770__SBML_DOT#SBML_DOT__peg_._833 or 47770__SBML_DOT#SBML_DOT__peg_._878 or 47770__SBML_DOT#SBML_DOT__peg_._879 or 47770__SBML_DOT#SBML_DOT__peg_._881) | -
Xanthine ion-coupled transport | H+ [extracellular] + XAN [extracellular] <-> H+ [cytosol] + XAN [cytosol] | several | 2.A.40.-.- | 47770__SBML_DOT#SBML_DOT__peg_._703 | -
oligopeptide-transporting ATPase | H2O [cytosol] + ATP [cytosol] + Gly-Gln [extracellular] -> ADP [cytosol] + Phosphate [cytosol] + H+ [cytosol] + Gly-Gln [cytosol] | several | 3.6.3.23, 3.A.1.5.- | (47770__SBML_DOT#SBML_DOT__peg_._130 or 47770__SBML_DOT#SBML_DOT__peg_._165) or (47770__SBML_DOT#SBML_DOT__peg_._128 or 47770__SBML_DOT#SBML_DOT__peg_._163) or (47770__SBML_DOT#SBML_DOT__peg_._131 or 47770__SBML_DOT#SBML_DOT__peg_._164) or (47770__SBML_DOT#SBML_DOT__peg_._1023 or 47770__SBML_DOT#SBML_DOT__peg_._1134 or 47770__SBML_DOT#SBML_DOT__peg_._1264 or 47770__SBML_DOT#SBML_DOT__peg_._127 or 47770__SBML_DOT#SBML_DOT__peg_._159 or 47770__SBML_DOT#SBML_DOT__peg_._160 or 47770__SBML_DOT#SBML_DOT__peg_._1708 or 47770__SBML_DOT#SBML_DOT__peg_._1709 or 47770__SBML_DOT#SBML_DOT__peg_._1902 or 47770__SBML_DOT#SBML_DOT__peg_._2392 or 47770__SBML_DOT#SBML_DOT__peg_._2393 or 47770__SBML_DOT#SBML_DOT__peg_._2432 or 47770__SBML_DOT#SBML_DOT__peg_._833 or 47770__SBML_DOT#SBML_DOT__peg_._878 or 47770__SBML_DOT#SBML_DOT__peg_._879 or 47770__SBML_DOT#SBML_DOT__peg_._881) | -
riboflavin transport in via proton symport | H+ [extracellular] + Riboflavin [extracellular] <-> H+ [cytosol] + Riboflavin [cytosol] | several | - | 47770__SBML_DOT#SBML_DOT__peg_._1792 | -
ATP phosphohydrolase (disaccharide-importing) | H2O [cytosol] + ATP [cytosol] + Amylotriose [extracellular] -> ADP [cytosol] + Phosphate [cytosol] + H+ [cytosol] + Amylotriose [cytosol] | several | 3.6.3.18 | 47770__SBML_DOT#SBML_DOT__peg_._1062 | -
D-alanine transport via proton symport | H+ [extracellular] + D-Alanine [extracellular] <-> H+ [cytosol] + D-Alanine [cytosol] | several | 2.A.3.1.- | (47770__SBML_DOT#SBML_DOT__peg_._1482 or 47770__SBML_DOT#SBML_DOT__peg_._987) or (47770__SBML_DOT#SBML_DOT__peg_._1482 or 47770__SBML_DOT#SBML_DOT__peg_._987) | -
Na+/malate symporter | L-Malate [extracellular] + Na+ [extracellular] <-> L-Malate [cytosol] + Na+ [cytosol] | several | - | 47770__SBML_DOT#SBML_DOT__peg_._656 | -
Maltose permease MAL31 | H+ [extracellular] + L-Malate [extracellular] <-> H+ [cytosol] + L-Malate [cytosol] | several | 2.A.56.-.- | 47770__SBML_DOT#SBML_DOT__peg_._656 | -
Maltose-ABC transport | H2O [cytosol] + ATP [cytosol] + Maltose [extracellular] -> ADP [cytosol] + Phosphate [cytosol] + H+ [cytosol] + Maltose [cytosol] | several | 3.6.3.18, 3.6.3.19, 3.A.1.1.- | 47770__SBML_DOT#SBML_DOT__peg_._1062 | -
Gly-Try ABC transporters | H2O [cytosol] + ATP [cytosol] + Gly-Tyr [extracellular] -> ADP [cytosol] + Phosphate [cytosol] + H+ [cytosol] + Gly-Tyr [cytosol] | several | 3.A.1.5.- | (47770__SBML_DOT#SBML_DOT__peg_._130 or 47770__SBML_DOT#SBML_DOT__peg_._165) or (47770__SBML_DOT#SBML_DOT__peg_._128 or 47770__SBML_DOT#SBML_DOT__peg_._163) or (47770__SBML_DOT#SBML_DOT__peg_._131 or 47770__SBML_DOT#SBML_DOT__peg_._164) or (47770__SBML_DOT#SBML_DOT__peg_._1023 or 47770__SBML_DOT#SBML_DOT__peg_._1134 or 47770__SBML_DOT#SBML_DOT__peg_._1264 or 47770__SBML_DOT#SBML_DOT__peg_._127 or 47770__SBML_DOT#SBML_DOT__peg_._159 or 47770__SBML_DOT#SBML_DOT__peg_._160 or 47770__SBML_DOT#SBML_DOT__peg_._1708 or 47770__SBML_DOT#SBML_DOT__peg_._1709 or 47770__SBML_DOT#SBML_DOT__peg_._1902 or 47770__SBML_DOT#SBML_DOT__peg_._2392 or 47770__SBML_DOT#SBML_DOT__peg_._2393 or 47770__SBML_DOT#SBML_DOT__peg_._2432 or 47770__SBML_DOT#SBML_DOT__peg_._833 or 47770__SBML_DOT#SBML_DOT__peg_._878 or 47770__SBML_DOT#SBML_DOT__peg_._879 or 47770__SBML_DOT#SBML_DOT__peg_._881) | -
ATP phosphohydrolase (ferric-ion-transporting) | H2O [cytosol] + ATP [cytosol] + fe3 [extracellular] -> ADP [cytosol] + Phosphate [cytosol] + H+ [cytosol] + fe3 [cytosol] | several | 3.6.3.30, 7.2.2.e | - | -
Proton sodium antiport | H+ [cytosol] + Na+ [extracellular] <-> H+ [extracellular] + Na+ [cytosol] | several | - | 47770__SBML_DOT#SBML_DOT__peg_._1506 or 47770__SBML_DOT#SBML_DOT__peg_._1506 | -
manganese transport in via proton symport | Mn2+ [extracellular] + H+ [extracellular] -> Mn2+ [cytosol] + H+ [cytosol] | several | 2.A.55.-.- | 47770__SBML_DOT#SBML_DOT__peg_._530 | -
cobalt transport in/out via permease (no H+) | Co2+ [cytosol] <-> Co2+ [extracellular] | several | - | 47770__SBML_DOT#SBML_DOT__peg_._1966 | -
L-methionine S-oxide transport via ABC system | H2O [cytosol] + ATP [cytosol] + L-Methionine S-oxide [extracellular] -> ADP [cytosol] + Phosphate [cytosol] + H+ [cytosol] + L-Methionine S-oxide [cytosol] | several | - | (47770__SBML_DOT#SBML_DOT__peg_._1268 or 47770__SBML_DOT#SBML_DOT__peg_._49) and 47770__SBML_DOT#SBML_DOT__peg_._51 | -
Transport of a-ketoglutarate, extracellular | 2-Oxoglutarate [extracellular] + H+ [extracellular] <-> 2-Oxoglutarate [cytosol] + H+ [cytosol] | several | 2.A.1.6.- | 47770__SBML_DOT#SBML_DOT__peg_._656 | -
Mercury (Hg+2) ABC transporter | H2O [cytosol] + ATP [cytosol] + Hg2+ [cytosol] -> ADP [cytosol] + Phosphate [cytosol] + H+ [cytosol] + Hg2+ [extracellular] | several | - | 47770__SBML_DOT#SBML_DOT__peg_._1330 or 47770__SBML_DOT#SBML_DOT__peg_._420 | -
oligopeptide-transporting ATPase | H2O [cytosol] + ATP [cytosol] + Ala-Leu [extracellular] -> ADP [cytosol] + Phosphate [cytosol] + H+ [cytosol] + Ala-Leu [cytosol] | several | 3.6.3.23, 3.A.1.5.- | (47770__SBML_DOT#SBML_DOT__peg_._130 or 47770__SBML_DOT#SBML_DOT__peg_._165) or (47770__SBML_DOT#SBML_DOT__peg_._128 or 47770__SBML_DOT#SBML_DOT__peg_._163) or (47770__SBML_DOT#SBML_DOT__peg_._131 or 47770__SBML_DOT#SBML_DOT__peg_._164) or (47770__SBML_DOT#SBML_DOT__peg_._1023 or 47770__SBML_DOT#SBML_DOT__peg_._1134 or 47770__SBML_DOT#SBML_DOT__peg_._1264 or 47770__SBML_DOT#SBML_DOT__peg_._127 or 47770__SBML_DOT#SBML_DOT__peg_._159 or 47770__SBML_DOT#SBML_DOT__peg_._160 or 47770__SBML_DOT#SBML_DOT__peg_._1708 or 47770__SBML_DOT#SBML_DOT__peg_._1709 or 47770__SBML_DOT#SBML_DOT__peg_._1902 or 47770__SBML_DOT#SBML_DOT__peg_._2392 or 47770__SBML_DOT#SBML_DOT__peg_._2393 or 47770__SBML_DOT#SBML_DOT__peg_._2432 or 47770__SBML_DOT#SBML_DOT__peg_._833 or 47770__SBML_DOT#SBML_DOT__peg_._878 or 47770__SBML_DOT#SBML_DOT__peg_._879 or 47770__SBML_DOT#SBML_DOT__peg_._881) | -
oligopeptide-transporting ATPase | H2O [cytosol] + ATP [cytosol] + gly-asp-L [extracellular] -> ADP [cytosol] + Phosphate [cytosol] + H+ [cytosol] + gly-asp-L [cytosol] | several | 3.6.3.23 | (47770__SBML_DOT#SBML_DOT__peg_._130 or 47770__SBML_DOT#SBML_DOT__peg_._165) or (47770__SBML_DOT#SBML_DOT__peg_._128 or 47770__SBML_DOT#SBML_DOT__peg_._163) or (47770__SBML_DOT#SBML_DOT__peg_._131 or 47770__SBML_DOT#SBML_DOT__peg_._164) or (47770__SBML_DOT#SBML_DOT__peg_._1023 or 47770__SBML_DOT#SBML_DOT__peg_._1134 or 47770__SBML_DOT#SBML_DOT__peg_._1264 or 47770__SBML_DOT#SBML_DOT__peg_._127 or 47770__SBML_DOT#SBML_DOT__peg_._159 or 47770__SBML_DOT#SBML_DOT__peg_._160 or 47770__SBML_DOT#SBML_DOT__peg_._1708 or 47770__SBML_DOT#SBML_DOT__peg_._1709 or 47770__SBML_DOT#SBML_DOT__peg_._1902 or 47770__SBML_DOT#SBML_DOT__peg_._2392 or 47770__SBML_DOT#SBML_DOT__peg_._2393 or 47770__SBML_DOT#SBML_DOT__peg_._2432 or 47770__SBML_DOT#SBML_DOT__peg_._833 or 47770__SBML_DOT#SBML_DOT__peg_._878 or 47770__SBML_DOT#SBML_DOT__peg_._879 or 47770__SBML_DOT#SBML_DOT__peg_._881) | -
cytochrome oxidase bd (menaquinol-8: 2 protons) | 0.5 O2 [cytosol] + 2 H+ [cytosol] + Menaquinol 8 [cytosol] -> H2O [cytosol] + 2 H+ [extracellular] + Menaquinone 8 [cytosol] | several | - | 47770__SBML_DOT#SBML_DOT__peg_._1120 or 47770__SBML_DOT#SBML_DOT__peg_._1121 | -
Hypoxanthine ion-coupled transport | H+ [extracellular] + HYXN [extracellular] <-> H+ [cytosol] + HYXN [cytosol] | several | - | 47770__SBML_DOT#SBML_DOT__peg_._1530 or 47770__SBML_DOT#SBML_DOT__peg_._721 | -
Dipeptide transport via ABC system (gly-pro-L) | H2O [cytosol] + ATP [cytosol] + gly-pro-L [extracellular] -> ADP [cytosol] + Phosphate [cytosol] + H+ [cytosol] + gly-pro-L [cytosol] | several | 3.A.1.5.- | (47770__SBML_DOT#SBML_DOT__peg_._130 or 47770__SBML_DOT#SBML_DOT__peg_._165) or (47770__SBML_DOT#SBML_DOT__peg_._128 or 47770__SBML_DOT#SBML_DOT__peg_._163) or (47770__SBML_DOT#SBML_DOT__peg_._131 or 47770__SBML_DOT#SBML_DOT__peg_._164) or (47770__SBML_DOT#SBML_DOT__peg_._1023 or 47770__SBML_DOT#SBML_DOT__peg_._1134 or 47770__SBML_DOT#SBML_DOT__peg_._1264 or 47770__SBML_DOT#SBML_DOT__peg_._127 or 47770__SBML_DOT#SBML_DOT__peg_._159 or 47770__SBML_DOT#SBML_DOT__peg_._160 or 47770__SBML_DOT#SBML_DOT__peg_._1708 or 47770__SBML_DOT#SBML_DOT__peg_._1709 or 47770__SBML_DOT#SBML_DOT__peg_._1902 or 47770__SBML_DOT#SBML_DOT__peg_._2392 or 47770__SBML_DOT#SBML_DOT__peg_._2393 or 47770__SBML_DOT#SBML_DOT__peg_._2432 or 47770__SBML_DOT#SBML_DOT__peg_._833 or 47770__SBML_DOT#SBML_DOT__peg_._878 or 47770__SBML_DOT#SBML_DOT__peg_._879 or 47770__SBML_DOT#SBML_DOT__peg_._881) | -
maltohexaose transport via ABC system | H2O [cytosol] + ATP [cytosol] + Maltohexaose [extracellular] -> ADP [cytosol] + Phosphate [cytosol] + H+ [cytosol] + Maltohexaose [cytosol] | several | - | 47770__SBML_DOT#SBML_DOT__peg_._1062 | -
Gly-Leu ABC transporters | H2O [cytosol] + ATP [cytosol] + Gly-Leu [extracellular] -> ADP [cytosol] + Phosphate [cytosol] + H+ [cytosol] + Gly-Leu [cytosol] | several | 3.A.1.5.- | (47770__SBML_DOT#SBML_DOT__peg_._130 or 47770__SBML_DOT#SBML_DOT__peg_._165) or (47770__SBML_DOT#SBML_DOT__peg_._128 or 47770__SBML_DOT#SBML_DOT__peg_._163) or (47770__SBML_DOT#SBML_DOT__peg_._131 or 47770__SBML_DOT#SBML_DOT__peg_._164) or (47770__SBML_DOT#SBML_DOT__peg_._1023 or 47770__SBML_DOT#SBML_DOT__peg_._1134 or 47770__SBML_DOT#SBML_DOT__peg_._1264 or 47770__SBML_DOT#SBML_DOT__peg_._127 or 47770__SBML_DOT#SBML_DOT__peg_._159 or 47770__SBML_DOT#SBML_DOT__peg_._160 or 47770__SBML_DOT#SBML_DOT__peg_._1708 or 47770__SBML_DOT#SBML_DOT__peg_._1709 or 47770__SBML_DOT#SBML_DOT__peg_._1902 or 47770__SBML_DOT#SBML_DOT__peg_._2392 or 47770__SBML_DOT#SBML_DOT__peg_._2393 or 47770__SBML_DOT#SBML_DOT__peg_._2432 or 47770__SBML_DOT#SBML_DOT__peg_._833 or 47770__SBML_DOT#SBML_DOT__peg_._878 or 47770__SBML_DOT#SBML_DOT__peg_._879 or 47770__SBML_DOT#SBML_DOT__peg_._881) | -
O2 transport via diffusion | O2 [extracellular] <-> O2 [cytosol] | several | - | - | -
Dipeptide transport via ABC system (gly-glu) | H2O [cytosol] + ATP [cytosol] + gly-glu-L [extracellular] -> ADP [cytosol] + Phosphate [cytosol] + H+ [cytosol] + gly-glu-L [cytosol] | several | - | (47770__SBML_DOT#SBML_DOT__peg_._130 or 47770__SBML_DOT#SBML_DOT__peg_._165) or (47770__SBML_DOT#SBML_DOT__peg_._128 or 47770__SBML_DOT#SBML_DOT__peg_._163) or (47770__SBML_DOT#SBML_DOT__peg_._131 or 47770__SBML_DOT#SBML_DOT__peg_._164) or (47770__SBML_DOT#SBML_DOT__peg_._1023 or 47770__SBML_DOT#SBML_DOT__peg_._1134 or 47770__SBML_DOT#SBML_DOT__peg_._1264 or 47770__SBML_DOT#SBML_DOT__peg_._127 or 47770__SBML_DOT#SBML_DOT__peg_._159 or 47770__SBML_DOT#SBML_DOT__peg_._160 or 47770__SBML_DOT#SBML_DOT__peg_._1708 or 47770__SBML_DOT#SBML_DOT__peg_._1709 or 47770__SBML_DOT#SBML_DOT__peg_._1902 or 47770__SBML_DOT#SBML_DOT__peg_._2392 or 47770__SBML_DOT#SBML_DOT__peg_._2393 or 47770__SBML_DOT#SBML_DOT__peg_._2432 or 47770__SBML_DOT#SBML_DOT__peg_._833 or 47770__SBML_DOT#SBML_DOT__peg_._878 or 47770__SBML_DOT#SBML_DOT__peg_._879 or 47770__SBML_DOT#SBML_DOT__peg_._881) | -
oligopeptide-transporting ATPase | H2O [cytosol] + ATP [cytosol] + Ala-Gln [extracellular] -> ADP [cytosol] + Phosphate [cytosol] + H+ [cytosol] + Ala-Gln [cytosol] | several | 3.6.3.23, 3.A.1.5.- | (47770__SBML_DOT#SBML_DOT__peg_._130 or 47770__SBML_DOT#SBML_DOT__peg_._165) or (47770__SBML_DOT#SBML_DOT__peg_._128 or 47770__SBML_DOT#SBML_DOT__peg_._163) or (47770__SBML_DOT#SBML_DOT__peg_._131 or 47770__SBML_DOT#SBML_DOT__peg_._164) or (47770__SBML_DOT#SBML_DOT__peg_._1023 or 47770__SBML_DOT#SBML_DOT__peg_._1134 or 47770__SBML_DOT#SBML_DOT__peg_._1264 or 47770__SBML_DOT#SBML_DOT__peg_._127 or 47770__SBML_DOT#SBML_DOT__peg_._159 or 47770__SBML_DOT#SBML_DOT__peg_._160 or 47770__SBML_DOT#SBML_DOT__peg_._1708 or 47770__SBML_DOT#SBML_DOT__peg_._1709 or 47770__SBML_DOT#SBML_DOT__peg_._1902 or 47770__SBML_DOT#SBML_DOT__peg_._2392 or 47770__SBML_DOT#SBML_DOT__peg_._2393 or 47770__SBML_DOT#SBML_DOT__peg_._2432 or 47770__SBML_DOT#SBML_DOT__peg_._833 or 47770__SBML_DOT#SBML_DOT__peg_._878 or 47770__SBML_DOT#SBML_DOT__peg_._879 or 47770__SBML_DOT#SBML_DOT__peg_._881) | -
Uracil permease | H+ [extracellular] + Uracil [extracellular] <-> H+ [cytosol] + Uracil [cytosol] | several | 2.A.40.-.- | 47770__SBML_DOT#SBML_DOT__peg_._1397 | -
ATP phosphohydrolase (polar-amino-acid-importing) | H2O [cytosol] + ATP [cytosol] + L-Glutamine [extracellular] -> ADP [cytosol] + Phosphate [cytosol] + L-Glutamine [cytosol] + H+ [cytosol] | several | 3.6.3.21, 7.4.2.1 | 47770__SBML_DOT#SBML_DOT__peg_._940 | -
Dipeptide transport via ABC system (met-ala) | H2O [cytosol] + ATP [cytosol] + met-L-ala-L [extracellular] -> ADP [cytosol] + Phosphate [cytosol] + H+ [cytosol] + met-L-ala-L [cytosol] | several | 3.A.1.5.- | (47770__SBML_DOT#SBML_DOT__peg_._130 or 47770__SBML_DOT#SBML_DOT__peg_._165) or (47770__SBML_DOT#SBML_DOT__peg_._128 or 47770__SBML_DOT#SBML_DOT__peg_._163) or (47770__SBML_DOT#SBML_DOT__peg_._131 or 47770__SBML_DOT#SBML_DOT__peg_._164) or (47770__SBML_DOT#SBML_DOT__peg_._1023 or 47770__SBML_DOT#SBML_DOT__peg_._1134 or 47770__SBML_DOT#SBML_DOT__peg_._1264 or 47770__SBML_DOT#SBML_DOT__peg_._127 or 47770__SBML_DOT#SBML_DOT__peg_._159 or 47770__SBML_DOT#SBML_DOT__peg_._160 or 47770__SBML_DOT#SBML_DOT__peg_._1708 or 47770__SBML_DOT#SBML_DOT__peg_._1709 or 47770__SBML_DOT#SBML_DOT__peg_._1902 or 47770__SBML_DOT#SBML_DOT__peg_._2392 or 47770__SBML_DOT#SBML_DOT__peg_._2393 or 47770__SBML_DOT#SBML_DOT__peg_._2432 or 47770__SBML_DOT#SBML_DOT__peg_._833 or 47770__SBML_DOT#SBML_DOT__peg_._878 or 47770__SBML_DOT#SBML_DOT__peg_._879 or 47770__SBML_DOT#SBML_DOT__peg_._881) | -
Dipeptide transport via ABC system (gly-asn) | H2O [cytosol] + ATP [cytosol] + gly-asn-L [extracellular] -> ADP [cytosol] + Phosphate [cytosol] + H+ [cytosol] + gly-asn-L [cytosol] | several | 3.A.1.5.- | (47770__SBML_DOT#SBML_DOT__peg_._130 or 47770__SBML_DOT#SBML_DOT__peg_._165) or (47770__SBML_DOT#SBML_DOT__peg_._128 or 47770__SBML_DOT#SBML_DOT__peg_._163) or (47770__SBML_DOT#SBML_DOT__peg_._131 or 47770__SBML_DOT#SBML_DOT__peg_._164) or (47770__SBML_DOT#SBML_DOT__peg_._1023 or 47770__SBML_DOT#SBML_DOT__peg_._1134 or 47770__SBML_DOT#SBML_DOT__peg_._1264 or 47770__SBML_DOT#SBML_DOT__peg_._127 or 47770__SBML_DOT#SBML_DOT__peg_._159 or 47770__SBML_DOT#SBML_DOT__peg_._160 or 47770__SBML_DOT#SBML_DOT__peg_._1708 or 47770__SBML_DOT#SBML_DOT__peg_._1709 or 47770__SBML_DOT#SBML_DOT__peg_._1902 or 47770__SBML_DOT#SBML_DOT__peg_._2392 or 47770__SBML_DOT#SBML_DOT__peg_._2393 or 47770__SBML_DOT#SBML_DOT__peg_._2432 or 47770__SBML_DOT#SBML_DOT__peg_._833 or 47770__SBML_DOT#SBML_DOT__peg_._878 or 47770__SBML_DOT#SBML_DOT__peg_._879 or 47770__SBML_DOT#SBML_DOT__peg_._881) | -
Potassium uptake | K+ [extracellular] <-> K+ [cytosol] | several | 1.A.1.-.- | 47770__SBML_DOT#SBML_DOT__peg_._1349 | -
oligopeptide-transporting ATPase | H2O [cytosol] + ATP [cytosol] + Ala-His [extracellular] -> ADP [cytosol] + Phosphate [cytosol] + H+ [cytosol] + Ala-His [cytosol] | several | 3.6.3.23, 3.A.1.5.- | (47770__SBML_DOT#SBML_DOT__peg_._130 or 47770__SBML_DOT#SBML_DOT__peg_._165) or (47770__SBML_DOT#SBML_DOT__peg_._128 or 47770__SBML_DOT#SBML_DOT__peg_._163) or (47770__SBML_DOT#SBML_DOT__peg_._131 or 47770__SBML_DOT#SBML_DOT__peg_._164) or (47770__SBML_DOT#SBML_DOT__peg_._1023 or 47770__SBML_DOT#SBML_DOT__peg_._1134 or 47770__SBML_DOT#SBML_DOT__peg_._1264 or 47770__SBML_DOT#SBML_DOT__peg_._127 or 47770__SBML_DOT#SBML_DOT__peg_._159 or 47770__SBML_DOT#SBML_DOT__peg_._160 or 47770__SBML_DOT#SBML_DOT__peg_._1708 or 47770__SBML_DOT#SBML_DOT__peg_._1709 or 47770__SBML_DOT#SBML_DOT__peg_._1902 or 47770__SBML_DOT#SBML_DOT__peg_._2392 or 47770__SBML_DOT#SBML_DOT__peg_._2393 or 47770__SBML_DOT#SBML_DOT__peg_._2432 or 47770__SBML_DOT#SBML_DOT__peg_._833 or 47770__SBML_DOT#SBML_DOT__peg_._878 or 47770__SBML_DOT#SBML_DOT__peg_._879 or 47770__SBML_DOT#SBML_DOT__peg_._881) | -
thiamine transport via ABC system | H2O [cytosol] + ATP [cytosol] + Thiamin [extracellular] -> ADP [cytosol] + Phosphate [cytosol] + H+ [cytosol] + Thiamin [cytosol] | several | 7.6.2.p | 47770__SBML_DOT#SBML_DOT__peg_._568 and 47770__SBML_DOT#SBML_DOT__peg_._569 | -
CO2 transporter via diffusion | CO2 [extracellular] <-> CO2 [cytosol] | several | - | - | -
chlorideion transport out via diffusion | Cl- [extracellular] -> Cl- [cytosol] | several | - | - | -
L-tryptophan transport in via proton symport | L-Tryptophan [extracellular] + H+ [extracellular] -> L-Tryptophan [cytosol] + H+ [cytosol] | several | 2.A.3.1.- | - | -
Transport of putrescine, extracellular | H+ [extracellular] + Putrescine [extracellular] -> H+ [cytosol] + Putrescine [cytosol] | several | - | - | -
NADH dehydrogenase (demethylmenaquinone-8 & 2.8 protons) | NAD [cytosol] + 2.8 H+ [extracellular] + 2-Demethylmenaquinol 8 [cytosol] -> NADH [cytosol] + 3.8 H+ [cytosol] + 2-Demethylmenaquinone 8 [cytosol] | several | 1.6.5.3 | - | -
ARGt2 | L-Arginine [extracellular] + H+ [extracellular] -> L-Arginine [cytosol] + H+ [cytosol] | several | - | - | -
Guanosine ion-coupled transport | H+ [extracellular] + Guanosine [extracellular] -> H+ [cytosol] + Guanosine [cytosol] | several | - | - | -
sulfate transport in via proton symport | Sulfate [extracellular] + H+ [extracellular] -> Sulfate [cytosol] + H+ [cytosol] | several | 2.A.53.-.- | - | -
calcium transport in/out via proton antiporter | Ca2+ [extracellular] + H+ [cytosol] -> Ca2+ [cytosol] + H+ [extracellular] | several | 2.A.19.-.- | - | -
M-diaminopimelic acid ABC transport | H2O [cytosol] + ATP [cytosol] + meso-2,6-Diaminopimelate [extracellular] -> ADP [cytosol] + Phosphate [cytosol] + H+ [cytosol] + meso-2,6-Diaminopimelate [cytosol] | several | 7.4.2.- | - | -
Menaquinone transport | Menaquinone 7 [extracellular] -> Menaquinone 7 [cytosol] | several | - | - | -
folate transport via proton simport | H+ [extracellular] + Folate [extracellular] -> H+ [cytosol] + Folate [cytosol] | several | - | - | -
L-valine transport in via proton symport | H+ [extracellular] + L-Valine [extracellular] -> H+ [cytosol] + L-Valine [cytosol] | several | - | - | -
L-lysine reversible transport via proton symport | L-Lysine [extracellular] + H+ [extracellular] -> L-Lysine [cytosol] + H+ [cytosol] | several | - | - | -
spermidine transport via ABC system | H2O [cytosol] + ATP [cytosol] + Spermidine [extracellular] -> ADP [cytosol] + Phosphate [cytosol] + H+ [cytosol] + Spermidine [cytosol] | several | 3.6.3.31 | - | -
Branched chain amino acid:H+ symporter (Isoleucine) | H+ [extracellular] + L-Isoleucine [extracellular] -> H+ [cytosol] + L-Isoleucine [cytosol] | several | - | - | -
Cobinamide transport via ABC system | H2O [cytosol] + ATP [cytosol] + Cobinamide [extracellular] -> ADP [cytosol] + Phosphate [cytosol] + H+ [cytosol] + Cobinamide [cytosol] | several | 7.6.2.g | - | -
Octadecanoate transport via proton symport | H+ [extracellular] + ocdca [extracellular] -> H+ [cytosol] + ocdca [cytosol] | several | - | - | -
NADP transporter | NADP [extracellular] -> NADP [cytosol] | several | - | - | -
CoA transporter | CoA [extracellular] -> CoA [cytosol] | several | - | - | -
Heme transport via ABC system | H2O [cytosol] + ATP [cytosol] + Heme [extracellular] -> ADP [cytosol] + Phosphate [cytosol] + Heme [cytosol] + H+ [cytosol] | several | - | - | -
ATP-dependent permease AUS1 | Lanosterol [extracellular] -> Lanosterol [cytosol] | several | - | - | -
Copper transport via ABC system | H2O [cytosol] + ATP [cytosol] + Cu2+ [extracellular] -> ADP [cytosol] + Phosphate [cytosol] + Cu2+ [cytosol] + H+ [cytosol] | several | - | 47770__SBML_DOT#SBML_DOT__peg_._1330 or 47770__SBML_DOT#SBML_DOT__peg_._420 | -
Copper-transporting ATPase | H2O [cytosol] + ATP [cytosol] + Cu2+ [cytosol] -> ADP [cytosol] + Phosphate [cytosol] + Cu2+ [extracellular] + H+ [cytosol] | several | 3.6.3.-, 3.6.3.4, 3.A.3.-.- | 47770__SBML_DOT#SBML_DOT__peg_._1330 or 47770__SBML_DOT#SBML_DOT__peg_._420 | -
Mg2+-importing ATPase | H2O [cytosol] + ATP [cytosol] + Mg [extracellular] -> ADP [cytosol] + Phosphate [cytosol] + H+ [cytosol] + Mg [cytosol] | several | 3.6.3.2, 7.2.2.m | - | -
magnesium transport in/out via permease (no H+) | Mg [cytosol] <-> Mg [extracellular] | several | 1.A.35.-.- | 47770__SBML_DOT#SBML_DOT__peg_._1966 | -

Subsystem: Transport